Tepidimicrobiaceae_MAG_03_testmultiplegenomes (TheMEMOLab/SalmonMicrobialGenomeAtlas_SMGA): Glycolysis / Gluconeogenesis
Organism: an organism or community that the file does not name
12 reactions and 13 genes.
The model file names no subsystems; reactions are grouped by the subsystem or pathway that their identifiers have in BiGG, VMH, KEGG or MetaCyc, so a group may be only a fragment of its pathway.

reaction | equation | compartment | EC | gene rule | PMID
Acetate CoA ligase ADP forming | ATP + Coenzyme A + Acetate → ADP + Phosphate + Acetyl-CoA | cytosol | 6.2.1.13 | unknown gene | -
ATP oxaloacetate carboxy lyase transphosphorylatingphosphoenolpyruvate forming | ATP + Oxaloacetate → ADP + CO2 + Phosphoenolpyruvate | cytosol | 4.1.1.49 | Tepidimicrobiaceae_MAG_03__testmultiplegenomes.RAST.CDS.744 | -
ATP pyruvate 2 O phosphotransferase | H+ + ADP + Phosphoenolpyruvate → ATP + Pyruvate | cytosol | 2.7.1.40 | Tepidimicrobiaceae_MAG_03__testmultiplegenomes.RAST.CDS.1651 | -
S Lactate NAD plus oxidoreductase | Nicotinamide adenine dinucleotide + L-Lactate ⇌ H+ + Nicotinamide adenine dinucleotide - reduced + Pyruvate | cytosol | 1.1.1.27 | Tepidimicrobiaceae_MAG_03__testmultiplegenomes.RAST.CDS.694 | -
2 phospho D glycerate hydro lyase phosphoenolpyruvate forming | D-Glycerate 2-phosphate ⇌ H2O + Phosphoenolpyruvate | cytosol | 4.2.1.11 | Tepidimicrobiaceae_MAG_03__testmultiplegenomes.RAST.CDS.1495 | -
ethanol NAD plus oxidoreductase | Nicotinamide adenine dinucleotide + Ethanol ⇌ H+ + Nicotinamide adenine dinucleotide - reduced + Acetaldehyde | cytosol | 1.1.1.1, 1.1.1.71 | Tepidimicrobiaceae_MAG_03__testmultiplegenomes.RAST.CDS.968 | -
alpha D Glucose 1 phosphate 1 6 phosphomutase | D-Glucose 6-phosphate → D-Glucose 1-phosphate | cytosol | 5.4.2.2, 5.4.2.5 | unknown gene | -
D glyceraldehyde 3 phosphate aldose ketose isomerase | Glyceraldehyde 3-phosphate ⇌ Dihydroxyacetone phosphate | cytosol | 5.3.1.1 | Tepidimicrobiaceae_MAG_03__testmultiplegenomes.RAST.CDS.1940 | -
D glyceraldehyde 3 phosphate NAD plus oxidoreductase phosphorylating | Phosphate + Nicotinamide adenine dinucleotide + Glyceraldehyde 3-phosphate ⇌ H+ + Nicotinamide adenine dinucleotide - reduced + 3-Phospho-D-glyceroyl phosphate | cytosol | 1.2.1.12, 1.2.1.59 | Tepidimicrobiaceae_MAG_03__testmultiplegenomes.RAST.CDS.1942 | -
ATP 3 phospho D glycerate 1 phosphotransferase | ATP + 3-Phospho-D-glycerate ⇌ ADP + 3-Phospho-D-glyceroyl phosphate | cytosol | 2.7.2.3 | Tepidimicrobiaceae_MAG_03__testmultiplegenomes.RAST.CDS.1941 | -
2 Phospho D glycerate 2 3 phosphomutase | D-Glycerate 2-phosphate ⇌ 3-Phospho-D-glycerate | cytosol | 5.4.2.1, 5.4.2.11, 5.4.2.12 | Tepidimicrobiaceae_MAG_03__testmultiplegenomes.RAST.CDS.1748 or (Tepidimicrobiaceae_MAG_03__testmultiplegenomes.RAST.CDS.1939 or Tepidimicrobiaceae_MAG_03__testmultiplegenomes.RAST.CDS.1494) | -
beta D Glucose 6 phosphate ketol isomerase | Beta D glucose 6 phosphate ⇌ D-Fructose 6-phosphate | cytosol | 5.3.1.9 | Tepidimicrobiaceae_MAG_03__testmultiplegenomes.RAST.CDS.1559 or Tepidimicrobiaceae_MAG_03__testmultiplegenomes.RAST.CDS.795 | -